One subsystem of AGORA2 Escherichia coli O157 H str H 2687, a genome-scale metabolic model of Escherichia coli O157 H str H 2687, version 2.01: 18 reactions and 18 genes.

reaction | equation | compartment | EC | gene rule | PMID
D-Fructose 1-Phosphate D-Glyceraldehyde-3-Phosphate-Lyase | D-Fructose 1-phosphate ⇌ Dihydroxyacetone phosphate + D-Glyceraldehyde | cytosol | 4.1.2.13 | ECO2687_RS29000 or ECO2687_RS15295 | -
L-fuculose 1-phosphate aldolase | L-Fuculose 1-phosphate ⇌ Dihydroxyacetone phosphate + (S)-lactaldehyde | cytosol | 4.1.2.17 | ECO2687_RS15875 | -
L-fucose isomerase | L-fucose ⇌ L-fuculose | cytosol | 5.3.1.25 | ECO2687_RS15865 | -
L-fuculokinase | ATP + L-fuculose → ADP + L-Fuculose 1-phosphate + H+ | cytosol | 2.7.1.51 | ECO2687_RS15860 | -
Hexokinase (D-Mannose:ATP) | ATP + D-Mannose → ADP + H+ + D-Mannose 6-phosphate | cytosol | 2.7.1.1, 2.7.1.7 | - | -
Mannose-6-Phosphate Isomerase | D-Mannose 6-phosphate ⇌ D-Fructose 6-phosphate | cytosol | 5.3.1.8 | ECO2687_RS22250 or ECO2687_RS19725 | -
mannitol-1-phosphate 5-dehydrogenase | D-Mannitol 1-phosphate + NAD+ ⇌ D-Fructose 6-phosphate + H+ + NADH | cytosol | 1.1.1.17 | ECO2687_RS11780 | -
sorbitol-6-phosphate dehydrogenase | NAD+ + D-Sorbitol 6-phosphate ⇌ D-Fructose 6-phosphate + H+ + NADH | cytosol | 1.1.1.140 | ECO2687_RS09400 or ECO2687_RS16350 | -
Phosphomannomutase | D-Mannose 1-phosphate ⇌ D-Mannose 6-phosphate | cytosol | 5.4.2.8 | ECO2687_RS19730 | -
Mannose-1-Phosphate Guanylyltransferase (GDP) | GDP + H+ + D-Mannose 1-phosphate → GDP-alpha-D-mannose(2-) + phosphate | cytosol | 2.7.7.22 | ECO2687_RS19725 | -
GDP-D-Mannose Dehydratase | GDP-alpha-D-mannose(2-) → GDP-4-dehydro-6-deoxy-alpha-D-mannose(2-) + H2O | cytosol | 4.2.1.47 | ECO2687_RS19705 | -
GDP-L-Fucose Synthase | GDP-4-dehydro-6-deoxy-alpha-D-mannose(2-) + H+ + NADPH → GDP-L-fucose(2-) + NADP+ | cytosol | 1.1.1.271 | ECO2687_RS19710 | -
Alpha-galactosidase (EC 3.2.1.22) | H2O + mannotriose (beta-1,4) ⇌ D-Galactose + Melibiose | cytosol | 3.2.1.22 | ECO2687_RS08880 | -
L-rhamnose isomerase | L-Rhamnose ⇌ L-Rhamnulose | cytosol | 5.3.1.14 | ECO2687_RS10050 | -
rhamnulokinase | ATP + L-Rhamnulose → ADP + H+ + L-Rhamnulose 1-phosphate | cytosol | 2.7.1.5 | ECO2687_RS10045 | -
L-sorbose 1-phosphate reductase | NADPH + L-Sorbose 1-phosphate ⇌ NADP+ + D-Sorbitol 6-phosphate | cytosol | 1.1.1.- | ECO2687_RS09425 | -
xylose isomerase | D-glucose ⇌ D-Fructose | cytosol | 5.3.1.5 | ECO2687_RS11930 | -
Hexokinase (D-Fructose:ATP) | ATP + D-Fructose → ADP + D-Fructose 6-phosphate + H+ | cytosol | 2.7.1.1, 2.7.1.4 | - | -

Genes: ECO2687_RS29000, ECO2687_RS15295, ECO2687_RS15865, ECO2687_RS15860, ECO2687_RS15875, ECO2687_RS19710, ECO2687_RS19705, ECO2687_RS11780, ECO2687_RS19725, ECO2687_RS22250, ECO2687_RS08880, ECO2687_RS19730, ECO2687_RS10050, ECO2687_RS10045, ECO2687_RS09400, ECO2687_RS16350, ECO2687_RS09425, ECO2687_RS11930

Subsystem: Fructose and mannose metabolism